Lysine degradation - Shigella flexneri 2003036
KEGG pathway sfn00310
Organism: Shigella flexneri 2003036 (Prokaryotes > Bacteria > Enterobacteria > Shigella)
Projected from a reference pathway through KEGG orthologs, so not all of it need apply to this organism.
Class: Metabolism > Amino acid metabolism

Lysine degradation, bacteria, L-lysine => succinate (module M00956, complete in this genome):
Step 1: L-Lysine => Cadaverine. L-Lysine <=> Cadaverine + CO2 (R00462, EC 4.1.1.18). Catalysed by lysine decarboxylase: SFy_0240.
Step 2: Cadaverine => 5-Aminopentanal. Cadaverine + 2-Oxoglutarate <=> 5-Aminopentanal + L-Glutamate (R12214, EC 2.6.1.82). Catalysed by putrescine aminotransferase: SFy_4444.
Step 3: 5-Aminopentanal => 5-Aminopentanoate. 5-Aminopentanal + NAD+ + H2O <=> 5-Aminopentanoate + NADH + H+ (R12215, EC 1.2.1.19). Catalysed by aminobutyraldehyde dehydrogenase: SFy_2539.
Step 4: 5-Aminopentanoate <=> 5-Oxopentanoate. 5-Aminopentanoate + 2-Oxoglutarate <=> 5-Oxopentanoate + L-Glutamate (R02274, EC 2.6.1.48). Catalysed by 4-aminobutyrate aminotransferase / (S)-3-amino-2-methylpropionate transaminase / 5-aminovalerate transaminase: SFy_3819.
Step 5: 5-Oxopentanoate <=> Glutarate. Reaction R02401. No gene is listed for this step.
Step 6: Glutarate + 2-Oxoglutarate => (S)-2-Hydroxyglutarate + Succinate. Glutarate + 2-Oxoglutarate + Oxygen <=> (S)-2-Hydroxyglutarate + Succinate + CO2 (R12216, EC 1.14.11.64). Catalysed by glutarate dioxygenase: SFy_3810.
Step 7: (S)-2-Hydroxyglutarate => 2-Oxoglutarate. (S)-2-Hydroxyglutarate + Quinone <=> 2-Oxoglutarate + Hydroquinone (R12217, EC 1.1.5.13). Catalysed by (S)-2-hydroxyglutarate dehydrogenase: SFy_3813.

Further reactions:
  Crotonoyl-CoA => (S)-3-Hydroxybutanoyl-CoA. (S)-3-Hydroxybutanoyl-CoA <=> Crotonoyl-CoA + H2O (R03026, EC 4.2.1.17). Catalysed by 3-hydroxyacyl-CoA dehydrogenase / enoyl-CoA hydratase / 3-hydroxybutyryl-CoA epimerase: SFy_3435; 3-hydroxyacyl-CoA dehydrogenase / enoyl-CoA hydratase / 3-hydroxybutyryl-CoA epimerase / enoyl-CoA isomerase: SFy_5595.
  (S)-3-Hydroxybutanoyl-CoA <=> Acetoacetyl-CoA. (S)-3-Hydroxybutanoyl-CoA + NAD+ <=> Acetoacetyl-CoA + NADH + H+ (R01975, EC 1.1.1.35). Catalysed by 3-hydroxyacyl-CoA dehydrogenase / enoyl-CoA hydratase / 3-hydroxybutyryl-CoA epimerase: SFy_3435; 3-hydroxyacyl-CoA dehydrogenase / enoyl-CoA hydratase / 3-hydroxybutyryl-CoA epimerase / enoyl-CoA isomerase: SFy_5595.
  Acetoacetyl-CoA => Acetyl-CoA. 2 Acetyl-CoA <=> CoA + Acetoacetyl-CoA (R00238, EC 2.3.1.9). Catalysed by acetyl-CoA C-acetyltransferase: SFy_4064.
  L-Lysine <=> D-Lysine (R00460, EC 5.1.1.10). Catalysed by amino-acid racemase: SFy_4059.
  2-Oxoadipate => (R)-2-Hydroxyglutarate. 2-Oxoadipate + Oxygen <=> (R)-2-Hydroxyglutarate + CO2 (R13011, EC 1.13.11.93). Catalysed by 2-oxoadipate dioxygenase/decarboxylase: SFy_2559.
  [Dihydrolipoyllysine-residue succinyltransferase] S-glutaryldihydrolipoyllysine => Glutaryl-CoA. Glutaryl-CoA + Enzyme N6-(dihydrolipoyl)lysine <=> CoA + [Dihydrolipoyllysine-residue succinyltransferase] S-glutaryldihydrolipoyllysine (R02571, EC 2.3.1.61). Catalysed by 2-oxoglutarate dehydrogenase E2 component (dihydrolipoamide succinyltransferase): SFy_0760.
  Enzyme N6-(dihydrolipoyl)lysine => Enzyme N6-(lipoyl)lysine. Enzyme N6-(dihydrolipoyl)lysine + NAD+ <=> Enzyme N6-(lipoyl)lysine + NADH + H+ (R07618, EC 1.8.1.4). Catalysed by dihydrolipoyl dehydrogenase: SFy_0144.

Modules complete in this genome:
  Lysine degradation, bacteria, L-lysine => succinate (M00956)
